A KEGG organism pathway
Organism: Alexandromys fortis (reed vole) (Eukaryotes > Animals > Mammals > Rodents) (part 2 of 15)
Derived from the reference map by orthology, which does not show that the pathway is active here.

Reaction sequence 5:
2. N-Acetyl-D-glucosaminyldiphosphodolichol <=> N,N'-Chitobiosyldiphosphodolichol. UDP-N-acetyl-D-glucosamine + N-Acetyl-D-glucosaminyldiphosphodolichol <=> UDP + N,N'-Chitobiosyldiphosphodolichol (R05970, EC 2.4.1.141). Catalysed by beta-1,4-N-acetylglucosaminyltransferase: Alg13 (126491491); beta-1,4-N-acetylglucosaminyltransferase: Alg14 (126503703).
3. N,N'-Chitobiosyldiphosphodolichol <=> (GlcNAc)2 (Man)1 (PP-Dol)1. GDP-D-mannose + N,N'-Chitobiosyldiphosphodolichol <=> GDP + G00003 (R05972, EC 2.4.1.142). Catalysed by beta-1,4-mannosyltransferase: Alg1 (126496787).
4. (GlcNAc)2 (Man)1 (PP-Dol)1 <=> (GlcNAc)2 (Man)2 (PP-Dol)1. GDP-D-mannose + G00003 <=> GDP + G00004 (R05973, EC 2.4.1.132). Catalysed by alpha-1,3/alpha-1,6-mannosyltransferase: Alg2 (126509850).
5. (GlcNAc)2 (Man)2 (PP-Dol)1 <=> (GlcNAc)2 (Man)3 (PP-Dol)1. GDP-D-mannose + G00004 <=> GDP + G00005 (R06238, EC 2.4.1.257). Catalysed by alpha-1,3/alpha-1,6-mannosyltransferase: Alg2.
6. (GlcNAc)2 (Man)3 (PP-Dol)1 <=> (GlcNAc)2 (Man)4 (PP-Dol)1. G00005 + GDP-D-mannose <=> G10526 + GDP (R06127, EC 2.4.1.131). Catalysed by alpha-1,2-mannosyltransferase: Alg11 (126498832).
7. (GlcNAc)2 (Man)4 (PP-Dol)1 <=> (GlcNAc)2 (Man)5 (PP-Dol)1. G10526 + GDP-D-mannose <=> G00006 + GDP (R06128, EC 2.4.1.131). Catalysed by alpha-1,2-mannosyltransferase: Alg11.
8. (GlcNAc)2 (Man)5 (PP-Dol)1 <=> (GlcNAc)2 (Man)6 (PP-Dol)1. Dolichyl phosphate D-mannose + G00006 <=> Dolichyl phosphate + G10595 (R06258, EC 2.4.1.258). Catalysed by alpha-1,3-mannosyltransferase: Alg3 (126504192).
9. (GlcNAc)2 (Man)6 (PP-Dol)1 <=> (GlcNAc)2 (Man)7 (PP-Dol)1. Dolichyl phosphate D-mannose + G10595 <=> Dolichyl phosphate + G10596 (R06259, EC 2.4.1.259). Catalysed by alpha-1,2-mannosyltransferase: Alg9 (126509977).
10. (GlcNAc)2 (Man)7 (PP-Dol)1 <=> (GlcNAc)2 (Man)8 (PP-Dol)1. Dolichyl phosphate D-mannose + G10596 <=> Dolichyl phosphate + G10597 (R06260, EC 2.4.1.260). Catalysed by alpha-1,6-mannosyltransferase: Alg12 (126493138).
11. (GlcNAc)2 (Man)8 (PP-Dol)1 <=> (GlcNAc)2 (Man)9 (PP-Dol)1. Dolichyl phosphate D-mannose + G10597 <=> Dolichyl phosphate + G00007 (R06261, EC 2.4.1.261). Catalysed by alpha-1,2-mannosyltransferase: Alg9.
12. From the substrate of step 1: Dolichyl phosphate <=> Dolichyl beta-D-glucosyl phosphate. UDP-glucose + Dolichyl phosphate <=> UDP + Dolichyl beta-D-glucosyl phosphate (R01005, EC 2.4.1.117). Catalysed by dolichyl-phosphate beta-glucosyltransferase: 126487458.
13. Dolichyl beta-D-glucosyl phosphate + (GlcNAc)2 (Man)9 (PP-Dol)1 <=> (Glc)1 (GlcNAc)2 (Man)9 (PP-Dol)1. Dolichyl D-glucosyl phosphate + G00007 <=> Dolichyl phosphate + G10598 (R06262, EC 2.4.1.267). Catalysed by alpha-1,3-glucosyltransferase: Alg6 (126498002).
14. (Glc)1 (GlcNAc)2 (Man)9 (PP-Dol)1 <=> (Glc)2 (GlcNAc)2 (Man)9 (PP-Dol)1. Dolichyl D-glucosyl phosphate + G10598 <=> Dolichyl phosphate + G10599 (R06263, EC 2.4.1.265). Catalysed by alpha-1,3-glucosyltransferase: Alg8 (126508990).
15. (Glc)2 (GlcNAc)2 (Man)9 (PP-Dol)1 <=> (Glc)3 (GlcNAc)2 (Man)9 (PP-Dol)1. Dolichyl D-glucosyl phosphate + G10599 <=> Dolichyl phosphate + G00008 (R06264, EC 2.4.1.256). Catalysed by alpha-1,2-glucosyltransferase: Alg10 (126492849).

Reaction sequence 6:
1. Acetyl-CoA + Oxaloacetate <=> Citrate. Citrate + CoA <=> Acetyl-CoA + H2O + Oxaloacetate (R00351, EC 2.3.3.1). Catalysed by citrate synthase: Cs (126492002).
2. Citrate <=> Isocitrate. Citrate <=> cis-Aconitate + H2O (R01325, EC 4.2.1.3). Catalysed by aconitate hydratase: Aco1 (126503628), Aco2 (126515774). Then: Isocitrate <=> cis-Aconitate + H2O (R01900, EC 4.2.1.3). Catalysed by aconitate hydratase: Aco1, Aco2. Alternatively: Citrate <=> Isocitrate (R01324, EC 4.2.1.3). Catalysed by aconitate hydratase: Aco1, Aco2.
3. Isocitrate <=> 2-Oxoglutarate. Isocitrate + NADP+ <=> Oxalosuccinate + NADPH + H+ (R01899, EC 1.1.1.42). Catalysed by isocitrate dehydrogenase: Idh2 (126508606), Idh1 (126508804). Then: Oxalosuccinate <=> 2-Oxoglutarate + CO2 (R00268, EC 1.1.1.42). Catalysed by isocitrate dehydrogenase: Idh2, Idh1. Alternatively: Isocitrate + NADP+ <=> 2-Oxoglutarate + CO2 + NADPH + H+ (R00267, EC 1.1.1.42). Catalysed by isocitrate dehydrogenase: Idh2, Idh1. Alternatively: Isocitrate + NAD+ <=> 2-Oxoglutarate + CO2 + NADH + H+ (R00709, EC 1.1.1.41). Catalysed by isocitrate dehydrogenase (NAD+): Idh3a (126486928), 126488549, Idh3g (126490235), Idh3b (126496645).
4. 2-Oxoglutarate + Enzyme N6-(lipoyl)lysine => [Dihydrolipoyllysine-residue succinyltransferase] S-succinyldihydrolipoyllysine. 2-Oxoglutarate + Thiamin diphosphate <=> 3-Carboxy-1-hydroxypropyl-ThPP + CO2 (R00621, EC 1.2.4.2). Catalysed by 2-oxoglutarate dehydrogenase E1 component: Ogdhl (126500584), Ogdh (126500746). Then: 3-Carboxy-1-hydroxypropyl-ThPP + Enzyme N6-(lipoyl)lysine <=> [Dihydrolipoyllysine-residue succinyltransferase] S-succinyldihydrolipoyllysine + Thiamin diphosphate (R03316, EC 1.2.4.2). Catalysed by 2-oxoglutarate dehydrogenase E1 component: Ogdhl, Ogdh. Alternatively: 2-Oxoglutarate + Enzyme N6-(lipoyl)lysine <=> [Dihydrolipoyllysine-residue succinyltransferase] S-succinyldihydrolipoyllysine + CO2 (R01700, EC 1.2.4.2). Catalysed by 2-oxoglutarate dehydrogenase E1 component: Ogdhl, Ogdh.
5. [Dihydrolipoyllysine-residue succinyltransferase] S-succinyldihydrolipoyllysine => Succinyl-CoA + Enzyme N6-(dihydrolipoyl)lysine. Succinyl-CoA + Enzyme N6-(dihydrolipoyl)lysine <=> CoA + [Dihydrolipoyllysine-residue succinyltransferase] S-succinyldihydrolipoyllysine (R02570, EC 2.3.1.61). Catalysed by 2-oxoglutarate dehydrogenase E2 component (dihydrolipoamide succinyltransferase): Dlst (126515157).
6. Enzyme N6-(dihydrolipoyl)lysine <=> Enzyme N6-(lipoyl)lysine. Enzyme N6-(dihydrolipoyl)lysine + NAD+ <=> Enzyme N6-(lipoyl)lysine + NADH + H+ (R07618, EC 1.8.1.4). Catalysed by dihydrolipoyl dehydrogenase: Dld (126488654).
7. Succinyl-CoA <=> Succinate. GTP + Succinate + CoA <=> GDP + Orthophosphate + Succinyl-CoA (R00432, EC 6.2.1.4). Catalysed by succinyl-CoA synthetase alpha subunit: Suclg1 (126493281); succinyl-CoA synthetase beta subunit: Suclg2 (126512479). Alternatively: ITP + Succinate + CoA <=> IDP + Orthophosphate + Succinyl-CoA (R00727, EC 6.2.1.4). Catalysed by succinyl-CoA synthetase alpha subunit: Suclg1; succinyl-CoA synthetase beta subunit: Suclg2.
8. Succinate <=> Fumarate. Quinone + Succinate <=> Hydroquinone + Fumarate (R02164, EC 1.3.5.1). Catalysed by succinate dehydrogenase (ubiquinone) flavoprotein subunit: Sdha (126503725); succinate dehydrogenase (ubiquinone) iron-sulfur subunit: 126502707, Sdhb (126508843); succinate dehydrogenase (ubiquinone) cytochrome b560 subunit: Sdhc (126502136); succinate dehydrogenase (ubiquinone) membrane anchor subunit: Sdhd (126509992).
9. Fumarate <=> (S)-Malate. (S)-Malate <=> Fumarate + H2O (R01082, EC 4.2.1.2). Catalysed by fumarate hydratase, class II: 126493467, Fh (126502095), 126512636.
10. (S)-Malate <=> Oxaloacetate. (S)-Malate + NAD+ <=> Oxaloacetate + NADH + H+ (R00342, EC 1.1.1.37). Catalysed by malate dehydrogenase: Mdh1 (126500773); malate dehydrogenase: Mdh2 (126492731).

Reaction sequence 7:
1. beta-D-Glucose 6-phosphate <=> D-Glucono-1,5-lactone 6-phosphate. beta-D-Glucose 6-phosphate + NADP+ <=> D-Glucono-1,5-lactone 6-phosphate + NADPH + H+ (R02736, EC 1.1.1.363, 1.1.1.49). Catalysed by glucose-6-phosphate 1-dehydrogenase: G6pd (126490255); hexose-6-phosphate dehydrogenase: H6pd (126508138). Alternatively: beta-D-Glucose 6-phosphate + NAD+ <=> D-Glucono-1,5-lactone 6-phosphate + NADH + H+ (R10907, EC 1.1.1.363). Catalysed by glucose-6-phosphate 1-dehydrogenase: G6pd.
2. D-Glucono-1,5-lactone 6-phosphate <=> 6-Phospho-D-gluconate. D-Glucono-1,5-lactone 6-phosphate + H2O <=> 6-Phospho-D-gluconate (R02035, EC 3.1.1.31). Catalysed by 6-phosphogluconolactonase: Pgls (126491809); hexose-6-phosphate dehydrogenase: H6pd.
3. 6-Phospho-D-gluconate <=> D-Ribulose 5-phosphate. 6-Phospho-D-gluconate + NADP+ <=> D-Ribulose 5-phosphate + CO2 + NADPH + H+ (R01528, EC 1.1.1.44). Catalysed by 6-phosphogluconate dehydrogenase: Pgd (126508232). Alternatively: 6-Phospho-D-gluconate + NAD+ <=> D-Ribulose 5-phosphate + CO2 + NADH + H+ (R10221, EC 1.1.1.343). Catalysed by 6-phosphogluconate dehydrogenase: Pgd.
4. D-Ribulose 5-phosphate <=> D-Xylulose 5-phosphate (R01529, EC 5.1.3.1). Catalysed by ribulose-phosphate 3-epimerase: Rpe (126508866).
5. From the product of step 3: D-Ribulose 5-phosphate <=> D-Ribose 5-phosphate. D-Ribose 5-phosphate <=> D-Ribulose 5-phosphate (R01056, EC 5.3.1.6). Catalysed by ribose 5-phosphate isomerase A: Rpia (126491051).
6. D-Ribose 5-phosphate + D-Xylulose 5-phosphate <=> Sedoheptulose 7-phosphate + D-Glyceraldehyde 3-phosphate. Sedoheptulose 7-phosphate + D-Glyceraldehyde 3-phosphate <=> D-Ribose 5-phosphate + D-Xylulose 5-phosphate (R01641, EC 2.2.1.1). Catalysed by transketolase: Tkt (126511137), Tktl2 (126513724).
7. Sedoheptulose 7-phosphate + D-Glyceraldehyde 3-phosphate <=> D-Erythrose 4-phosphate + D-Fructose 6-phosphate (R08575, EC 2.2.1.2). Catalysed by transaldolase: Taldo1 (126498425).
8. D-Erythrose 4-phosphate + D-Xylulose 5-phosphate <=> D-Fructose 6-phosphate + D-Glyceraldehyde 3-phosphate. D-Fructose 6-phosphate + D-Glyceraldehyde 3-phosphate <=> D-Erythrose 4-phosphate + D-Xylulose 5-phosphate (R01067, EC 2.2.1.1). Catalysed by transketolase: Tkt, Tktl2.
9. D-Fructose 6-phosphate <=> alpha-D-Glucose 6-phosphate. alpha-D-Glucose 6-phosphate <=> D-Fructose 6-phosphate (R13199, EC 5.3.1.9). Catalysed by glucose-6-phosphate isomerase: Gpi (126486646).
10. alpha-D-Glucose 6-phosphate <=> beta-D-Glucose 6-phosphate (R02739, EC 5.3.1.9). Catalysed by glucose-6-phosphate isomerase: Gpi.

Reaction sequence 8:
1. alpha-D-Glucose <=> alpha-D-Glucose 6-phosphate. ATP + alpha-D-Glucose <=> ADP + alpha-D-Glucose 6-phosphate (R01786, EC 2.7.1.1, 2.7.1.2). Catalysed by hexokinase: Hk1 (126499267), Hkdc1 (126499285), Hk3 (126503029), Hk2 (126515347); glucokinase: Gck (126500978). Alternatively: alpha-D-Glucose + ADP <=> alpha-D-Glucose 6-phosphate + AMP (R09085, EC 2.7.1.147). Catalysed by ADP-dependent glucokinase: Adpgk (126507440).
2. alpha-D-Glucose 6-phosphate <=> D-Fructose 6-phosphate. Reaction R13199 (Gpi), as in step 9 of reaction sequence 7.
3. D-Fructose 6-phosphate <=> D-Fructose 1,6-bisphosphate. ATP + D-Fructose 6-phosphate <=> ADP + D-Fructose 1,6-bisphosphate (R00756, EC 2.7.1.11). Catalysed by 6-phosphofructokinase 1: Pfkm (126492462), Pfkp (126501542), Pfkl (126502807).
4. D-Fructose 1,6-bisphosphate <=> Glycerone phosphate + D-Glyceraldehyde 3-phosphate (R01068, EC 4.1.2.13). Catalysed by fructose-bisphosphate aldolase, class I: Aldoc (126492373), 126494490, Aldob (126509806), Aldoa (126515962).
5. Glycerone phosphate <=> D-Glyceraldehyde 3-phosphate. D-Glyceraldehyde 3-phosphate <=> Glycerone phosphate (R01015, EC 5.3.1.1). Catalysed by triosephosphate isomerase (TIM): 126496159, Tpi1 (126514886).
6. D-Glyceraldehyde 3-phosphate <=> 3-Phospho-D-glyceroyl phosphate. D-Glyceraldehyde 3-phosphate + Orthophosphate + NAD+ <=> 3-Phospho-D-glyceroyl phosphate + NADH + H+ (R01061, EC 1.2.1.12). Catalysed by glyceraldehyde 3-phosphate dehydrogenase (phosphorylating): 126488335, 126489157, 126489392, 126491336, 126493122, 126493360, 126493612, 126496549, 126497173, 126497483, 126497898, 126498026, 126499416, 126500328, 126502728, 126503212, 126504018, 126505649, 126506093, 126506749, 126511997, 126513392, 126514421, 126514747, Gapdh (126514865); glyceraldehyde-3-phosphate dehydrogenase (phosphorylating), spermatogenic: Gapdhs (126486657).
7. 3-Phospho-D-glyceroyl phosphate <=> 3-Phospho-D-glycerate. ATP + 3-Phospho-D-glycerate <=> ADP + 3-Phospho-D-glyceroyl phosphate (R01512, EC 2.7.2.3). Catalysed by phosphoglycerate kinase: Pgk2 (126489698), Pgk1 (126493447), 126501401, 126510762, 126510923, 126512504.
8. 3-Phospho-D-glycerate <=> 2-Phospho-D-glycerate. 2-Phospho-D-glycerate <=> 3-Phospho-D-glycerate (R01518, EC 5.4.2.11). Catalysed by 2,3-bisphosphoglycerate-dependent phosphoglycerate mutase: 126490695, 126497327, 126497977, 126500236, Pgam2 (126500929), Pgam1 (126504580); bisphosphoglycerate/phosphoglycerate mutase: Bpgm (126505296).
9. 2-Phospho-D-glycerate <=> Phosphoenolpyruvate. 2-Phospho-D-glycerate <=> Phosphoenolpyruvate + H2O (R00658, EC 4.2.1.11). Catalysed by enolase 1/2/3: 126487171, 126489590, 126495171, 126506563, Eno1 (126508217), Eno3 (126514072), Eno2 (126514836); enolase 4: Eno4 (126505898).
10. Phosphoenolpyruvate <=> Pyruvate. ATP + Pyruvate <=> ADP + Phosphoenolpyruvate (R00200, EC 2.7.1.40). Catalysed by pyruvate kinase: Pkm (126507458); pyruvate kinase isozymes R/L: Pklr (126486482).

Reaction sequence 9 (genes listed for only part of it):
1. 5-Phospho-alpha-D-ribose 1-diphosphate + L-Glutamine <=> 5-Phosphoribosylamine. 5-Phosphoribosylamine + Diphosphate + L-Glutamate <=> L-Glutamine + 5-Phospho-alpha-D-ribose 1-diphosphate + H2O (R01072, EC 2.4.2.14). Catalysed by amidophosphoribosyltransferase: Ppat (126506555), 126506558.
2. 5-Phosphoribosylamine <=> 5'-Phosphoribosylglycinamide. ATP + 5-Phosphoribosylamine + Glycine <=> ADP + Orthophosphate + 5'-Phosphoribosylglycinamide (R04144, EC 6.3.4.13). Catalysed by phosphoribosylamine--glycine ligase / phosphoribosylglycinamide formyltransferase / phosphoribosylformylglycinamidine cyclo-ligase: Gart (126515251).
3. 5'-Phosphoribosylglycinamide <=> 5'-Phosphoribosyl-N-formylglycinamide. 10-Formyltetrahydrofolate + 5'-Phosphoribosylglycinamide <=> Tetrahydrofolate + 5'-Phosphoribosyl-N-formylglycinamide (R04325, EC 2.1.2.2). Catalysed by phosphoribosylamine--glycine ligase / phosphoribosylglycinamide formyltransferase / phosphoribosylformylglycinamidine cyclo-ligase: Gart.
4. 5'-Phosphoribosyl-N-formylglycinamide <=> 2-(Formamido)-N1-(5'-phosphoribosyl)acetamidine. ATP + 5'-Phosphoribosyl-N-formylglycinamide + L-Glutamine + H2O <=> ADP + Orthophosphate + 2-(Formamido)-N1-(5'-phosphoribosyl)acetamidine + L-Glutamate (R04463, EC 6.3.5.3). Catalysed by phosphoribosylformylglycinamidine synthase: Pfas (126513972).
5. 2-(Formamido)-N1-(5'-phosphoribosyl)acetamidine <=> Aminoimidazole ribotide. ATP + 2-(Formamido)-N1-(5'-phosphoribosyl)acetamidine <=> ADP + Orthophosphate + Aminoimidazole ribotide (R04208, EC 6.3.3.1). Catalysed by phosphoribosylamine--glycine ligase / phosphoribosylglycinamide formyltransferase / phosphoribosylformylglycinamidine cyclo-ligase: Gart.
6. Aminoimidazole ribotide <=> 5-Carboxyamino-1-(5-phospho-D-ribosyl)imidazole. Reaction R07404. No gene is listed for this step.
7. 5-Carboxyamino-1-(5-phospho-D-ribosyl)imidazole <=> 1-(5-Phospho-D-ribosyl)-5-amino-4-imidazolecarboxylate. Reaction R07405. No gene is listed for this step.
  Alternative to steps 6-7: Aminoimidazole ribotide <=> 1-(5-Phospho-D-ribosyl)-5-amino-4-imidazolecarboxylate. 1-(5-Phospho-D-ribosyl)-5-amino-4-imidazolecarboxylate <=> Aminoimidazole ribotide + CO2 (R04209, EC 4.1.1.21). Catalysed by phosphoribosylaminoimidazole carboxylase / phosphoribosylaminoimidazole-succinocarboxamide synthase: Paics (126506556), 126515426.
8. 1-(5-Phospho-D-ribosyl)-5-amino-4-imidazolecarboxylate <=> 1-(5'-Phosphoribosyl)-5-amino-4-(N-succinocarboxamide)-imidazole. ATP + 1-(5-Phospho-D-ribosyl)-5-amino-4-imidazolecarboxylate + L-Aspartate <=> ADP + Orthophosphate + 1-(5'-Phosphoribosyl)-5-amino-4-(N-succinocarboxamide)-imidazole (R04591, EC 6.3.2.6). Catalysed by phosphoribosylaminoimidazole carboxylase / phosphoribosylaminoimidazole-succinocarboxamide synthase: Paics, 126515426.
9. 1-(5'-Phosphoribosyl)-5-amino-4-(N-succinocarboxamide)-imidazole <=> 1-(5'-Phosphoribosyl)-5-amino-4-imidazolecarboxamide. 1-(5'-Phosphoribosyl)-5-amino-4-(N-succinocarboxamide)-imidazole <=> Fumarate + 1-(5'-Phosphoribosyl)-5-amino-4-imidazolecarboxamide (R04559, EC 4.3.2.2). Catalysed by adenylosuccinate lyase: Adsl (126492115).
10. 1-(5'-Phosphoribosyl)-5-amino-4-imidazolecarboxamide <=> 1-(5'-Phosphoribosyl)-5-formamido-4-imidazolecarboxamide. 10-Formyltetrahydrofolate + 1-(5'-Phosphoribosyl)-5-amino-4-imidazolecarboxamide <=> Tetrahydrofolate + 1-(5'-Phosphoribosyl)-5-formamido-4-imidazolecarboxamide (R04560, EC 2.1.2.3). Catalysed by phosphoribosylaminoimidazolecarboxamide formyltransferase / IMP cyclohydrolase: Atic (126508825).
11. 1-(5'-Phosphoribosyl)-5-formamido-4-imidazolecarboxamide <=> IMP. IMP + H2O <=> 1-(5'-Phosphoribosyl)-5-formamido-4-imidazolecarboxamide (R01127, EC 3.5.4.10). Catalysed by phosphoribosylaminoimidazolecarboxamide formyltransferase / IMP cyclohydrolase: Atic.

Reaction sequence 10:
1. L-Lysine <=> N6-(L-1,3-Dicarboxypropyl)-L-lysine. N6-(L-1,3-Dicarboxypropyl)-L-lysine + NADP+ + H2O <=> L-Lysine + 2-Oxoglutarate + NADPH + H+ (R00716, EC 1.5.1.8). Catalysed by alpha-aminoadipic semialdehyde synthase: Aass (126503976).
2. N6-(L-1,3-Dicarboxypropyl)-L-lysine <=> L-2-Aminoadipate 6-semialdehyde. N6-(L-1,3-Dicarboxypropyl)-L-lysine + NAD+ + H2O <=> L-Glutamate + L-2-Aminoadipate 6-semialdehyde + NADH + H+ (R02313, EC 1.5.1.9). Catalysed by alpha-aminoadipic semialdehyde synthase: Aass.
3. L-2-Aminoadipate 6-semialdehyde <=> L-2-Aminoadipate. L-2-Aminoadipate 6-semialdehyde + NAD+ + H2O <=> L-2-Aminoadipate + NADH + H+ (R03102, EC 1.2.1.31). Catalysed by aldehyde dehydrogenase family 7 member A1: Aldh7a1 (126487857). Alternatively: L-2-Aminoadipate 6-semialdehyde + NADP+ + H2O <=> L-2-Aminoadipate + NADPH + H+ (R03103, EC 1.2.1.31). Catalysed by aldehyde dehydrogenase family 7 member A1: Aldh7a1.
4. L-2-Aminoadipate <=> 2-Oxoadipate. L-2-Aminoadipate + 2-Oxoglutarate <=> 2-Oxoadipate + L-Glutamate (R01939, EC 2.6.1.39). Catalysed by kynurenine/2-aminoadipate aminotransferase: Aadat (126513441).
5. 2-Oxoadipate + Enzyme N6-(lipoyl)lysine => [Dihydrolipoyllysine-residue succinyltransferase] S-glutaryldihydrolipoyllysine. 2-Oxoadipate + Enzyme N6-(lipoyl)lysine <=> [Dihydrolipoyllysine-residue succinyltransferase] S-glutaryldihydrolipoyllysine + CO2 (R01940, EC 1.2.4.-). Catalysed by 2-oxoadipate dehydrogenase E1 component: Dhtkd1 (126506779). Alternatively: 2-Oxoadipate + Thiamin diphosphate <=> 4-Carboxy-1-hydroxybutyryl-ThPP + CO2 (R13166, EC 1.2.4.-). Catalysed by 2-oxoadipate dehydrogenase E1 component: Dhtkd1. Then: 4-Carboxy-1-hydroxybutyryl-ThPP + Enzyme N6-(lipoyl)lysine <=> [Dihydrolipoyllysine-residue succinyltransferase] S-glutaryldihydrolipoyllysine + Thiamin diphosphate (R13167, EC 1.2.4.-). Catalysed by 2-oxoadipate dehydrogenase E1 component: Dhtkd1.
6. [Dihydrolipoyllysine-residue succinyltransferase] S-glutaryldihydrolipoyllysine => Glutaryl-CoA. Glutaryl-CoA + Enzyme N6-(dihydrolipoyl)lysine <=> CoA + [Dihydrolipoyllysine-residue succinyltransferase] S-glutaryldihydrolipoyllysine (R02571, EC 2.3.1.61). Catalysed by 2-oxoglutarate dehydrogenase E2 component (dihydrolipoamide succinyltransferase): Dlst.
  Alternative to steps 5-6: 2-Oxoadipate <=> Glutaryl-CoA. 2-Oxoadipate + CoA + NAD+ <=> Glutaryl-CoA + CO2 + NADH + H+ (R01933, EC 1.2.1.-). Catalysed by dihydrolipoyl dehydrogenase: Dld; 2-oxoglutarate dehydrogenase E2 component (dihydrolipoamide succinyltransferase): Dlst; 2-oxoadipate dehydrogenase E1 component: Dhtkd1.
7. New starting compound: Enzyme N6-(dihydrolipoyl)lysine <=> Enzyme N6-(lipoyl)lysine. Reaction R07618 (Dld), as in step 6 of reaction sequence 6.
8. From the product of step 6: Glutaryl-CoA <=> Crotonoyl-CoA. Glutaryl-CoA + Electron-transferring flavoprotein <=> Crotonoyl-CoA + Reduced electron-transferring flavoprotein + CO2 (R02488, EC 1.3.8.6). Catalysed by glutaryl-CoA dehydrogenase: Gcdh (126487777).
9. Crotonoyl-CoA <=> (S)-3-Hydroxybutanoyl-CoA. Reaction R03026 (Echs1, Ehhadh, Hadha), as in step 26 of reaction sequence 2.
10. (S)-3-Hydroxybutanoyl-CoA <=> Acetoacetyl-CoA. Reaction R01975 (Hadh, Ehhadh), as in step 27 of reaction sequence 2.

Reaction sequence 11 (genes listed for only part of it):
1. L-Methionine <=> S-Adenosyl-L-methionine. Orthophosphate + Diphosphate + S-Adenosyl-L-methionine <=> ATP + L-Methionine + H2O (R00177, EC 2.5.1.6). Catalysed by S-adenosylmethionine synthetase: Mat2a (126495261), Mat2b (126499444), Mat1a (126500599).
2. S-Adenosyl-L-methionine <=> S-Adenosylmethioninamine. S-Adenosyl-L-methionine + H+ <=> S-Adenosylmethioninamine + CO2 (R00178, EC 4.1.1.50). Catalysed by S-adenosylmethionine decarboxylase: Amd1 (126499066).
3. S-Adenosylmethioninamine <=> 5'-Methylthioadenosine. S-Adenosylmethioninamine + Putrescine <=> 5'-Methylthioadenosine + Spermidine (R01920, EC 2.5.1.16). Catalysed by spermidine synthase: Srm (126508239).
4. 5'-Methylthioadenosine <=> 5-Methylthio-D-ribose. Reaction R01401. No gene is listed for this step.
5. 5-Methylthio-D-ribose <=> S-Methyl-5-thio-D-ribose 1-phosphate. Reaction R04143. No gene is listed for this step.
  Alternative to steps 4-5: 5'-Methylthioadenosine <=> S-Methyl-5-thio-D-ribose 1-phosphate. 5'-Methylthioadenosine + Orthophosphate <=> Adenine + S-Methyl-5-thio-D-ribose 1-phosphate (R01402, EC 2.4.2.28). Catalysed by 5'-methylthioadenosine phosphorylase: 126495307, Mtap (126510715).
6. S-Methyl-5-thio-D-ribose 1-phosphate <=> S-Methyl-5-thio-D-ribulose 1-phosphate (R04420, EC 5.3.1.23). Catalysed by methylthioribose-1-phosphate isomerase: Mri1 (126487771).
7. S-Methyl-5-thio-D-ribulose 1-phosphate <=> 2,3-Diketo-5-methylthiopentyl-1-phosphate. S-Methyl-5-thio-D-ribulose 1-phosphate <=> 2,3-Diketo-5-methylthiopentyl-1-phosphate + H2O (R07392, EC 4.2.1.109). Catalysed by methylthioribulose-1-phosphate dehydratase: Apip (126504686).
8. 2,3-Diketo-5-methylthiopentyl-1-phosphate <=> 2-Hydroxy-3-keto-5-methylthiopentenyl-1-phosphate. Reaction R07393. No gene is listed for this step.
9. 2-Hydroxy-3-keto-5-methylthiopentenyl-1-phosphate <=> 1,2-Dihydroxy-5-(methylthio)pent-1-en-3-one. Reaction R07394. No gene is listed for this step.
  Alternative to steps 8-9: 2,3-Diketo-5-methylthiopentyl-1-phosphate <=> 1,2-Dihydroxy-5-(methylthio)pent-1-en-3-one. 2,3-Diketo-5-methylthiopentyl-1-phosphate + H2O <=> 1,2-Dihydroxy-5-(methylthio)pent-1-en-3-one + Orthophosphate (R07395, EC 3.1.3.77). Catalysed by enolase-phosphatase E1: Enoph1 (126506319).
10. 1,2-Dihydroxy-5-(methylthio)pent-1-en-3-one <=> 4-Methylthio-2-oxobutanoic acid. 1,2-Dihydroxy-5-(methylthio)pent-1-en-3-one + Oxygen <=> 4-Methylthio-2-oxobutanoic acid + Formate (R07364, EC 1.13.11.54). Catalysed by 1,2-dihydroxy-3-keto-5-methylthiopentene dioxygenase: Adi1 (126490764).
11. 4-Methylthio-2-oxobutanoic acid <=> L-Methionine. 4-Methylthio-2-oxobutanoic acid + L-Glutamate <=> L-Methionine + 2-Oxoglutarate (R07396, EC 2.6.1.5). Catalysed by tyrosine aminotransferase: Tat (126502487).

Reaction sequence 12:
1. L-Leucine <=> 4-Methyl-2-oxopentanoate. L-Leucine + 2-Oxoglutarate <=> 4-Methyl-2-oxopentanoate + L-Glutamate (R01090, EC 2.6.1.42). Catalysed by branched-chain amino acid aminotransferase: Bcat2 (126488054), 126500113, Bcat1 (126515207).
2. 4-Methyl-2-oxopentanoate + Enzyme N6-(lipoyl)lysine => [Dihydrolipoyllysine-residue (2-methylpropanoyl)transferase] S-(3-methylbutanoyl)dihydrolipoyllysine. 4-Methyl-2-oxopentanoate + Thiamin diphosphate <=> 3-Methyl-1-hydroxybutyl-ThPP + CO2 (R07601, EC 1.2.4.4). Catalysed by 2-oxoisovalerate dehydrogenase E1 component subunit alpha: Bckdha (126494576); 2-oxoisovalerate dehydrogenase E1 component subunit beta: Bckdhb (126491669). Then: 3-Methyl-1-hydroxybutyl-ThPP + Enzyme N6-(lipoyl)lysine <=> [Dihydrolipoyllysine-residue (2-methylpropanoyl)transferase] S-(3-methylbutanoyl)dihydrolipoyllysine + Thiamin diphosphate (R07602, EC 1.2.4.4). Catalysed by 2-oxoisovalerate dehydrogenase E1 component subunit alpha: Bckdha; 2-oxoisovalerate dehydrogenase E1 component subunit beta: Bckdhb.
3. [Dihydrolipoyllysine-residue (2-methylpropanoyl)transferase] S-(3-methylbutanoyl)dihydrolipoyllysine <=> 3-Methylbutanoyl-CoA + Enzyme N6-(dihydrolipoyl)lysine. 3-Methylbutanoyl-CoA + Enzyme N6-(dihydrolipoyl)lysine <=> CoA + [Dihydrolipoyllysine-residue (2-methylpropanoyl)transferase] S-(3-methylbutanoyl)dihydrolipoyllysine (R04097, EC 2.3.1.168). Catalysed by 2-oxoisovalerate dehydrogenase E2 component (dihydrolipoyl transacylase): Dbt (126505340).
4. Enzyme N6-(dihydrolipoyl)lysine <=> Enzyme N6-(lipoyl)lysine. Reaction R07618 (Dld), as in step 6 of reaction sequence 6.
5. From the product of step 3: 3-Methylbutanoyl-CoA <=> 3-Methylcrotonyl-CoA. 3-Methylbutanoyl-CoA + FAD <=> 3-Methylcrotonyl-CoA + FADH2 (R04095, EC 1.3.8.4, 1.3.8.7). Catalysed by acyl-CoA dehydrogenase: Acadm; isovaleryl-CoA dehydrogenase: Ivd (126496225).
6. 3-Methylcrotonyl-CoA <=> 3-Methylglutaconyl-CoA. ATP + 3-Methylcrotonyl-CoA + HCO3- <=> ADP + Orthophosphate + 3-Methylglutaconyl-CoA (R04138, EC 6.4.1.4). Catalysed by 3-methylcrotonyl-CoA carboxylase alpha subunit: Mccc1 (126499238); 3-methylcrotonyl-CoA carboxylase beta subunit: Mccc2 (126508548).
7. 3-Methylglutaconyl-CoA <=> (S)-3-Hydroxy-3-methylglutaryl-CoA. (S)-3-Hydroxy-3-methylglutaryl-CoA <=> 3-Methylglutaconyl-CoA + H2O (R02085, EC 4.2.1.18). Catalysed by methylglutaconyl-CoA hydratase: Auh (126502684).
8. (S)-3-Hydroxy-3-methylglutaryl-CoA <=> Acetoacetate. (S)-3-Hydroxy-3-methylglutaryl-CoA <=> Acetyl-CoA + Acetoacetate (R01360, EC 4.1.3.4). Catalysed by hydroxymethylglutaryl-CoA lyase: Hmgcll1 (126491555), Hmgcl (126508968).

Reaction sequence 13:
1. Oxaloacetate <=> Phosphoenolpyruvate. GTP + Oxaloacetate <=> GDP + Phosphoenolpyruvate + CO2 (R00431, EC 4.1.1.32). Catalysed by phosphoenolpyruvate carboxykinase (GTP): Pck2 (126490883), Pck1 (126508028). Alternatively: ITP + Oxaloacetate <=> IDP + Phosphoenolpyruvate + CO2 (R00726, EC 4.1.1.32). Catalysed by phosphoenolpyruvate carboxykinase (GTP): Pck2, Pck1.
2. Phosphoenolpyruvate <=> 2-Phospho-D-glycerate. Reaction R00658 (126487171, 126489590, 126495171, 126506563, Eno1, Eno3, Eno2, Eno4), as in step 9 of reaction sequence 8.
3. 2-Phospho-D-glycerate <=> 3-Phospho-D-glycerate. Reaction R01518 (126490695, 126497327, 126497977, 126500236, Pgam2, Pgam1, Bpgm), as in step 8 of reaction sequence 8.
4. 3-Phospho-D-glycerate <=> 3-Phospho-D-glyceroyl phosphate. Reaction R01512 (Pgk2, Pgk1, 126501401, 126510762, 126510923, 126512504), as in step 7 of reaction sequence 8.
5. 3-Phospho-D-glyceroyl phosphate <=> D-Glyceraldehyde 3-phosphate. Reaction R01061 (126488335, 126489157, 126489392, 126491336, 126493122, 126493360, 126493612, 126496549, 126497173, 126497483, 126497898, 126498026, 126499416, 126500328, 126502728, 126503212, 126504018, 126505649, 126506093, 126506749, 126511997, 126513392, 126514421, 126514747, Gapdh, Gapdhs), as in step 6 of reaction sequence 8.
6. D-Glyceraldehyde 3-phosphate <=> Glycerone phosphate. Reaction R01015 (126496159, Tpi1), as in step 5 of reaction sequence 8.
7. Glycerone phosphate + D-Glyceraldehyde 3-phosphate <=> D-Fructose 1,6-bisphosphate. Reaction R01068 (Aldoc, 126494490, Aldob, Aldoa), as in step 4 of reaction sequence 8.
8. D-Fructose 1,6-bisphosphate <=> D-Fructose 6-phosphate. D-Fructose 1,6-bisphosphate + H2O <=> D-Fructose 6-phosphate + Orthophosphate (R00762, EC 3.1.3.11). Catalysed by fructose-1,6-bisphosphatase I: Fbp1 (126502652), Fbp2 (126502771).

Reaction sequence 14:
1. UDP-glucose <=> UDP-glucuronate. UDP-glucose + H2O + 2 NAD+ <=> UDP-glucuronate + 2 NADH + 2 H+ (R00286, EC 1.1.1.22). Catalysed by UDPglucose 6-dehydrogenase: 126488712, Ugdh (126506253).
2. UDP-glucuronate <=> beta-D-Glucuronoside. UDP-glucuronate + ROH <=> UDP + beta-D-Glucuronoside (R01383, EC 2.4.1.17). Catalysed by glucuronosyltransferase: 126489061, 126489062, 126489063, 126489064, 126489066, 126489067, 126489487, 126506227, 126506291, 126506292, 126506293, 126506294, 126506295, 126506298, 126506606, 126514270.

This pathway is Metabolic pathways - Alexandromys fortis (reed vole).
KEGG pathway mfot01100
